iECW_1372 (pascalaldo/bigg_models_data): Lysine Metabolism
Organism: an organism or community that the file does not name
3 reactions and 3 genes.

1. Piperideine dehydrogenase (PPRDNDH), EC 1.5.1
   2 H2O + NAD+ + Piperideine -> 5-Aminopentanoate + NADH + H+  (cytosol)
   Genes: ECW_m3393

2. glutarate-semialdehyde:NAD+ oxidoreductase (OXPTNDH), EC 1.2.1.20
   H2O + NAD+ + 5-Oxopentanoate <-> Glutarate + NADH + 2 H+  (cytosol)
   Genes: ECW_m0678

3. glutaryl-CoA synthetase (GLCOAS), EC 6.2.1.6
   CoA + Glutarate + ATP -> ADP + Glutaryl-CoA + Phosphate  (cytosol)
   Genes: ECW_m0783